Glycerophospholipid metabolism in Streptococcus agalactiae GB00264
Subsystem of AGORA2 Streptococcus agalactiae GB00264, a genome-scale metabolic model of Streptococcus agalactiae GB00264, version 2.01. It holds 131 reactions and 41 genes.

- 14-methyl-hexa-decanoyl-ACP + CoA <-> acyl carrier protein + fa12coa,Anteiso-C17:0 CoA Anteisoheptadecanoyl-CoA in the cytosol. 14-methyl-hexa-decanoyl-ACP[acyl-carrier-protein] transferase (EC 2.3.1.180), encoded by fabD or SAG0322_RS118260.
- 2-methylbutanoyl-CoA(4-) + acyl carrier protein <-> 2-methylbutanoyl-ACP,2-methylbutyryl-ACP + CoA in the cytosol. 2-methylbutanoyl-CoA[acyl-carrier-protein] transferase (EC 2.3.1.180), encoded by SAG0322_RS118260 or fabD.
- 12-methyl-tetra-decanoyl-ACP + CoA <-> acyl carrier protein + fa4coa,Anteiso-C15:0 CoA Anteisopentadecanoyl-CoA in the cytosol. 12-methyl-tetra-decanoyl-ACP[acyl-carrier-protein] transferase (EC 2.3.1.180), encoded by fabD or SAG0322_RS118260.
- acyl carrier protein + isobutyryl-CoA(4-) <-> 2-methylpropionyl-ACP,isobutyryl-ACP + CoA in the cytosol. 2-methylpropionyl-CoA[acyl-carrier-protein] transferase (EC 2.3.1.180), encoded by SAG0322_RS118260 or fabD.
- 14-methyl-pentadecanoyl-ACP + CoA <-> acyl carrier protein + fa6coa,Iso-C16:0 CoA Isohexadecanoyl-CoA in the cytosol. 14-methyl-pentadecanoyl-ACP[acyl-carrier-protein] transferase (EC 2.3.1.180), encoded by fabD or SAG0322_RS118260.
- 15-methyl-hexa-decanoyl-ACP + CoA <-> acyl carrier protein + fa11coa, Iso-C17:0 CoA Isoheptadecanoyl-CoA in the cytosol. 15-methyl-hexa-decanoyl-ACP[acyl-carrier-protein] transferase (EC 2.3.1.180), encoded by SAG0322_RS118260 or fabD.
- 13-methyl-tetra-decanoyl-ACP + CoA <-> acyl carrier protein + fa3coa,Iso-C15:0 CoA Isopentadecanoyl-CoA in the cytosol. 13-methyl-tetra-decanoyl-ACP[acyl-carrier-protein] transferase (EC 2.3.1.180), encoded by fabD or SAG0322_RS118260.
- 12-methyl-tridecanoyl-ACP + CoA <-> acyl carrier protein + fa1coa,Iso-C14:0 CoA Isotetradecanoyl-CoA in the cytosol. 12-methyl-tridecanoyl-ACP[acyl-carrier-protein] transferase (EC 2.3.1.180), encoded by SAG0322_RS118260 or fabD.
- acyl carrier protein + Isovaleryl-CoA <-> 3-methylbutanoyl-ACP,isovaleryl-ACP + CoA in the cytosol. 3-methylbutanoyl-CoA[acyl-carrier-protein] transferase (EC 2.3.1.180), encoded by SAG0322_RS118260 or fabD.
- CoA + Palmitoyl-ACP (n-C16:0ACP) <-> acyl carrier protein + Palmitoyl-CoA (n-C16:0CoA) in the cytosol. hexadecanoyl-ACP[acyl-carrier-protein] transferase (EC 2.3.1.180), encoded by fabD or SAG0322_RS118260.
- CoA + Octadecanoyl-ACP (n-C18:0ACP) <-> acyl carrier protein + Stearoyl-CoA (n-C18:0CoA) in the cytosol. stearyl-ACP[acyl-carrier-protein] transferase (EC 2.3.1.180), encoded by SAG0322_RS118260 or fabD.
- CoA + Myristoyl-ACP (n-C14:0ACP) <-> acyl carrier protein + Tetradecanoyl-CoA (n-C14:0CoA) in the cytosol. tetradecanoyl-ACP[acyl-carrier-protein] transferase (EC 2.3.1.180), encoded by fabD or SAG0322_RS118260.
- 1-tetradecanoyl-sn-glycerol 3-phosphate + Tetradecanoyl-CoA (n-C14:0CoA) -> CoA + 1,2-ditetradecanoyl-sn-glycerol 3-phosphate in the cytosol. myristoyl-1-acylglycerol-3-phosphate O-acyltransferase (EC 2.3.1.51), encoded by SAG0322_RS117595.
- CTP + H+ + 1,2-ditetradecanoyl-sn-glycerol 3-phosphate -> CDP-1,2-ditetradecanoylglycerol + Diphosphate in the cytosol. CDP-diacylglycerol synthetase (n-C14:0) (EC 2.7.7.41), encoded by WP_000664684.1 or SAG0322_RS115500.
- CDP-1,2-ditetradecanoylglycerol + Glycerol 3-phosphate -> CMP + H+ + Phosphatidylglycerophosphate (ditetradecanoyl, n-C14:0) in the cytosol. Phosphatidylglycerol synthase (n-C14:0) (EC 2.7.8.5), encoded by SAG0322_RS119965 or WP_000239224.1.
- H2O + Phosphatidylglycerophosphate (ditetradecanoyl, n-C14:0) -> Phosphatidylglycerol (ditetradecanoyl, n-C14:0) + phosphate in the cytosol. phosphatidylglycerol phosphate phosphatase (n-C14:0) (EC 3.1.3.27), encoded by SAG0322_RS113860.
- 2 Phosphatidylglycerol (ditetradecanoyl, n-C14:0) <-> cardiolipin (tetratetradecanoyl, n-C14:0) + Glycerol in the cytosol. myristoyl-cardiolipin synthase (EC 2.7.8.-), encoded by SAG0322_RS116330.
- 2 Phosphatidylglycerol (dihexadecanoyl, n-C16:0) <-> cardiolipin (tetrahexadecanoyl, n-C16:0) + Glycerol in the cytosol. palmitoyl-cardiolipin synthase (EC 2.7.8.-), encoded by SAG0322_RS116330.
- 2 Phosphatidylglycerol (dioctadecanoyl, n-C18:0) <-> cardiolipin (tetraoctadecanoyl, n-C18:0) + Glycerol in the cytosol. stearoyl-cardiolipin synthase (EC 2.7.8.-), encoded by SAG0322_RS116330.
- 2 Phosphatidylglycerol (12-methyl-tetradecanoyl, anteiso-C15) <-> cardiolipin (12-methyl-tetradecanoyl, anteiso-C15) + Glycerol in the cytosol. anteisopentadecanoyl-cardiolipin synthase (EC 2.7.8.-), encoded by SAG0322_RS116330.
- 2 Phosphatidylglycerol (14-methyl-hexadecanoyl, anteiso-C17) <-> cardiolipin (14-methyl-hexadecanoyl, anteiso-C17) + Glycerol in the cytosol. anteisoheptadecanoyl-cardiolipin synthase (EC 2.7.8.-), encoded by SAG0322_RS116330.
- 2 Phosphatidylglycerol (12-methyltridecanoyl, iso-C14) <-> cardiolipin (12-methyl-tridecanoyl, iso-C14) + Glycerol in the cytosol. isotetradecanoyl-cardiolipin synthase (EC 2.7.8.-), encoded by SAG0322_RS116330.
- 2 Phosphatidylglycerol (13-methyltetradecanoyl, iso-C15) <-> cardiolipin (13-methyl-tetradecanoyl, iso-C15) + Glycerol in the cytosol. isopentadecanoyl-cardiolipin synthase (EC 2.7.8.-), encoded by SAG0322_RS116330.
- 2 Phosphatidylglycerol (14-methylpentadecanoyl, iso-C16) <-> cardiolipin (14-methyl-pentadecanoyl, iso-C16) + Glycerol in the cytosol. isohexadecanoyl-cardiolipin synthase (EC 2.7.8.-), encoded by SAG0322_RS116330.
- 2 Phosphatidylglycerol (15-methyl-hexadecanoyl, iso-C17) <-> cardiolipin (15-methyl-hexadecanoyl, iso-C17) + Glycerol in the cytosol. isoheptadecanoyl-cardiolipin synthase (EC 2.7.8.-), encoded by SAG0322_RS116330.
- Glycerol + NAD+ -> glycerone + H+ + NADH in the cytosol. Glycerol dehydrogenase (EC 1.1.1.6), encoded by (QOR44_RS09470 or SAG0322_RS118985 or QOR44_RS01865 or SAG0322_RS120345) or (QOR44_RS01865 or SAG0322_RS120345 or QOR44_RS09470 or SAG0322_RS118985).
- ATP + Glycerol -> ADP + Glycerol 3-phosphate + H+ in the cytosol. Glycerol Kinase (EC 2.7.1.30), encoded by glpK or SAG0322_RS118700.
- Dodecanoyl-ACP (n-C12:0ACP) + Glycerol 3-phosphate -> 1-acyl-sn-glycerol 3-phosphate(2-) + acyl carrier protein in the cytosol. glycerol-3-phosphate acyltransferase (C12:0) (EC 2.3.1.15), encoded by WP_001021319.1 or (SAG0322_RS114520 and SAG0322_RS116830).
- 1-acyl-sn-glycerol 3-phosphate(2-) + Dodecanoyl-ACP (n-C12:0ACP) -> acyl carrier protein + 1,2-didodecanoyl-sn-glycerol 3-phosphate in the cytosol. 1-tetradecanoyl-sn-glycerol 3-phosphate O-acyltransferase (n-C12:0) (EC 2.3.1.51), encoded by SAG0322_RS117595.
- CTP + H+ + 1,2-didodecanoyl-sn-glycerol 3-phosphate -> CDP-1,2-didodecanoylglycerol + Diphosphate in the cytosol. CDP-diacylglycerol synthetase (n-C12:0) (EC 2.7.7.41), encoded by SAG0322_RS115500 or WP_000664684.1.
- CDP-1,2-didodecanoylglycerol + Glycerol 3-phosphate -> CMP + H+ + Phosphatidylglycerophosphate (didodecanoyl, n-C12:0) in the cytosol. Phosphatidylglycerol synthase (n-C12:0) (EC 2.7.8.5), encoded by SAG0322_RS119965 or WP_000239224.1.
- H2O + Phosphatidylglycerophosphate (didodecanoyl, n-C12:0) -> Phosphatidylglycerol (didodecanoyl, n-C12:0) + phosphate in the cytosol. phosphatidylglycerol phosphate phosphatase (n-C14:0) (EC 3.1.3.27), encoded by SAG0322_RS113860.
- Glycerol 3-phosphate + Myristoyl-ACP (n-C14:0ACP) -> 1-tetradecanoyl-sn-glycerol 3-phosphate + acyl carrier protein in the cytosol. glycerol-3-phosphate acyltransferase (C14:0) (EC 2.3.1.15), encoded by WP_001021319.1 or (SAG0322_RS116830 and SAG0322_RS114520).
- 1-tetradecanoyl-sn-glycerol 3-phosphate + Myristoyl-ACP (n-C14:0ACP) -> acyl carrier protein + 1,2-ditetradecanoyl-sn-glycerol 3-phosphate in the cytosol. 1-tetradecanoyl-sn-glycerol 3-phosphate O-acyltransferase (n-C14:0) (EC 2.3.1.51), encoded by SAG0322_RS117595.
- Glycerol 3-phosphate + cis-tetradec-7-enoyl-[acyl-carrier protein] (n-C14:1) -> 1-tetradec-7-enoyl-sn-glycerol 3-phosphate + acyl carrier protein in the cytosol. glycerol-3-phosphate acyltransferase (C14:1) (EC 2.3.1.15), encoded by WP_001021319.1 or (SAG0322_RS114520 and SAG0322_RS116830).
- 1-tetradec-7-enoyl-sn-glycerol 3-phosphate + cis-tetradec-7-enoyl-[acyl-carrier protein] (n-C14:1) -> acyl carrier protein + 1,2-ditetradec-7-enoyl-sn-glycerol 3-phosphate in the cytosol. 1-tetradec-7-enoyl-sn-glycerol 3-phosphate O-acyltransferase (n-C14:1) (EC 2.3.1.51), encoded by SAG0322_RS117595.
- CTP + H+ + 1,2-ditetradec-7-enoyl-sn-glycerol 3-phosphate -> CDP-1,2-ditetradec-7-enoylglycerol + Diphosphate in the cytosol. CDP-diacylglycerol synthetase (n-C14:1) (EC 2.7.7.41), encoded by SAG0322_RS115500 or WP_000664684.1.
- CDP-1,2-ditetradec-7-enoylglycerol + Glycerol 3-phosphate -> CMP + H+ + Phosphatidylglycerophosphate (ditetradec-7-enoyl, n-C14:1) in the cytosol. Phosphatidylglycerol synthase (n-C14:1) (EC 2.7.8.5), encoded by SAG0322_RS119965 or WP_000239224.1.
- H2O + Phosphatidylglycerophosphate (ditetradec-7-enoyl, n-C14:1) -> Phosphatidylglycerol (ditetradec-7-enoyl, n-C14:1) + phosphate in the cytosol. phosphatidylglycerol phosphate phosphatase (n-C14:1) (EC 3.1.3.27), encoded by SAG0322_RS113860.
- Glycerol 3-phosphate + Palmitoyl-ACP (n-C16:0ACP) -> 1-hexadecanoyl-sn-glycerol 3-phosphate + acyl carrier protein in the cytosol. glycerol-3-phosphate acyltransferase (C16:0) (EC 2.3.1.15), encoded by WP_001021319.1 or (SAG0322_RS116830 and SAG0322_RS114520).
- 1-hexadecanoyl-sn-glycerol 3-phosphate + Palmitoyl-CoA (n-C16:0CoA) -> CoA + 1,2-dihexadecanoyl-sn-glycerol 3-phosphate in the cytosol. palmitoyl-1-acylglycerol-3-phosphate O-acyltransferase (EC 2.3.1.51), encoded by SAG0322_RS117595.
- CTP + H+ + 1,2-dihexadecanoyl-sn-glycerol 3-phosphate -> CDP-1,2-dihexadecanoylglycerol + Diphosphate in the cytosol. CDP-diacylglycerol synthetase (n-C16:0) (EC 2.7.7.41), encoded by SAG0322_RS115500 or WP_000664684.1.
- CDP-1,2-dihexadecanoylglycerol + Glycerol 3-phosphate -> CMP + H+ + Phosphatidylglycerophosphate (dihexadecanoyl, n-C16:0) in the cytosol. Phosphatidylglycerol synthase (n-C16:0) (EC 2.7.8.5), encoded by SAG0322_RS119965 or WP_000239224.1.
- H2O + Phosphatidylglycerophosphate (dihexadecanoyl, n-C16:0) -> Phosphatidylglycerol (dihexadecanoyl, n-C16:0) + phosphate in the cytosol. phosphatidylglycerol phosphate phosphatase (n-C16:0) (EC 3.1.3.27), encoded by SAG0322_RS113860.
- 1-hexadecanoyl-sn-glycerol 3-phosphate + Palmitoyl-ACP (n-C16:0ACP) -> acyl carrier protein + 1,2-dihexadecanoyl-sn-glycerol 3-phosphate in the cytosol. 1-hexadecanoyl-sn-glycerol 3-phosphate O-acyltransferase (n-C16:0) (EC 2.3.1.51), encoded by SAG0322_RS117595.
- Glycerol 3-phosphate + cis-hexadec-9-enoyl-[acyl-carrier protein] (n-C16:1) -> 1-hexadec-9-enoyl-sn-glycerol 3-phosphate + acyl carrier protein in the cytosol. glycerol-3-phosphate acyltransferase (C16:1) (EC 2.3.1.15), encoded by WP_001021319.1 or (SAG0322_RS114520 and SAG0322_RS116830).
- 1-hexadec-9-enoyl-sn-glycerol 3-phosphate + cis-hexadec-9-enoyl-[acyl-carrier protein] (n-C16:1) -> acyl carrier protein + 1,2-dihexadec-9-enoyl-sn-glycerol 3-phosphate in the cytosol. 1-hexadec-7-enoyl-sn-glycerol 3-phosphate O-acyltransferase (n-C16:1) (EC 2.3.1.51), encoded by SAG0322_RS117595.
- CTP + H+ + 1,2-dihexadec-9-enoyl-sn-glycerol 3-phosphate -> CDP-1,2-dihexadec-9-enoylglycerol + Diphosphate in the cytosol. CDP-diacylglycerol synthetase (n-C16:1) (EC 2.7.7.41), encoded by SAG0322_RS115500 or WP_000664684.1.
- CDP-1,2-dihexadec-9-enoylglycerol + Glycerol 3-phosphate -> CMP + H+ + Phosphatidylglycerophosphate (dihexadec-9-enoyl, n-C16:1) in the cytosol. Phosphatidylglycerol synthase (n-C16:1) (EC 2.7.8.5), encoded by SAG0322_RS119965 or WP_000239224.1.
- H2O + Phosphatidylglycerophosphate (dihexadec-9-enoyl, n-C16:1) -> Phosphatidylglycerol (dihexadec-9-enoyl, n-C16:1) + phosphate in the cytosol. phosphatidylglycerol phosphate phosphatase (n-C16:1) (EC 3.1.3.27), encoded by SAG0322_RS113860.
- Glycerol 3-phosphate + Octadecanoyl-ACP (n-C18:0ACP) -> 1-octadecanoyl-sn-glycerol 3-phosphate + acyl carrier protein in the cytosol. glycerol-3-phosphate acyltransferase (C18:0) (EC 2.3.1.15), encoded by WP_001021319.1 or (SAG0322_RS114520 and SAG0322_RS116830).
- 1-octadecanoyl-sn-glycerol 3-phosphate + Stearoyl-CoA (n-C18:0CoA) -> CoA + 1,2-dioctadecanoyl-sn-glycerol 3-phosphate in the cytosol. stearoyl-1-acylglycerol-3-phosphate O-acyltransferase (EC 2.3.1.51), encoded by SAG0322_RS117595.
- CTP + H+ + 1,2-dioctadecanoyl-sn-glycerol 3-phosphate -> CDP-1,2-dioctadecanoylglycerol + Diphosphate in the cytosol. CDP-diacylglycerol synthetase (n-C18:0) (EC 2.7.7.41), encoded by SAG0322_RS115500 or WP_000664684.1.
- CDP-1,2-dioctadecanoylglycerol + Glycerol 3-phosphate -> CMP + H+ + Phosphatidylglycerophosphate (dioctadecanoyl, n-C18:0) in the cytosol. Phosphatidylglycerol synthase (n-C18:0) (EC 2.7.8.5), encoded by SAG0322_RS119965 or WP_000239224.1.
- H2O + Phosphatidylglycerophosphate (dioctadecanoyl, n-C18:0) -> Phosphatidylglycerol (dioctadecanoyl, n-C18:0) + phosphate in the cytosol. phosphatidylglycerol phosphate phosphatase (n-C18:0) (EC 3.1.3.27), encoded by SAG0322_RS113860.
- CDP-1,2-dioctadecanoylglycerol + L-serine -> CMP + H+ + phosphatidylserine (dioctadecanoyl, n-C18:0) in the cytosol. Phosphatidylserine syntase (n-C18:0) (EC 2.7.8.8), no gene assigned.
- H+ + phosphatidylserine (dioctadecanoyl, n-C18:0) -> CO2 + phosphatidylethanolamine (dioctadecanoyl, n-C18:0) in the cytosol. Phosphatidylserine decarboxylase (n-C18:0) (EC 4.1.1.65), no gene assigned.
- H2O + 1,2-dioctadecanoyl-sn-glycerol 3-phosphate -> 1,2-Diacyl-sn-glycerol (dioctadecanoyl, n-C18:0) + phosphate in the cytosol. Phosphatidate phosphatase (n-C18:0) (EC 3.1.3.4), no gene assigned.
- 1,2-Diacyl-sn-glycerol (dioctadecanoyl, n-C18:0) + ATP -> ADP + H+ + 1,2-dioctadecanoyl-sn-glycerol 3-phosphate in the cytosol. diacylglycerol kinase (n-C18:0) (EC 2.7.1.107), encoded by WP_000744293.1 or SAG0322_RS111985 or WP_000177414.1 or WP_000833762.1.
- 1-octadecanoyl-sn-glycerol 3-phosphate + Octadecanoyl-ACP (n-C18:0ACP) -> acyl carrier protein + 1,2-dioctadecanoyl-sn-glycerol 3-phosphate in the cytosol. 1-octadecanoyl-sn-glycerol 3-phosphate O-acyltransferase (n-C18:0) (EC 2.3.1.51), encoded by SAG0322_RS117595.
- Glycerol 3-phosphate + cis-octadec-11-enoyl-[acyl-carrier protein] (n-C18:1) -> 1-octadec-11-enoyl-sn-glycerol 3-phosphate + acyl carrier protein in the cytosol. glycerol-3-phosphate acyltransferase (C18:1) (EC 2.3.1.15), encoded by WP_001021319.1 or (SAG0322_RS114520 and SAG0322_RS116830).
- 1-octadec-11-enoyl-sn-glycerol 3-phosphate + cis-octadec-11-enoyl-[acyl-carrier protein] (n-C18:1) -> acyl carrier protein + 1,2-dioctadec-11-enoyl-sn-glycerol 3-phosphate in the cytosol. 1-octadec-7-enoyl-sn-glycerol 3-phosphate O-acyltransferase (n-C18:1) (EC 2.3.1.51), encoded by SAG0322_RS117595.
- CTP + H+ + 1,2-dioctadec-11-enoyl-sn-glycerol 3-phosphate -> CDP-1,2-dioctadec-11-enoylglycerol + Diphosphate in the cytosol. CDP-diacylglycerol synthetase (n-C18:1) (EC 2.7.7.41), encoded by WP_000664684.1 or SAG0322_RS115500.
- CDP-1,2-dioctadec-11-enoylglycerol + Glycerol 3-phosphate -> CMP + H+ + Phosphatidylglycerophosphate (dioctadec-11-enoyl, n-C18:1) in the cytosol. Phosphatidylglycerol synthase (n-C18:1) (EC 2.7.8.5), encoded by WP_000239224.1 or SAG0322_RS119965.
- H2O + Phosphatidylglycerophosphate (dioctadec-11-enoyl, n-C18:1) -> Phosphatidylglycerol (dioctadec-11-enoyl, n-C18:1) + phosphate in the cytosol. phosphatidylglycerol phosphate phosphatase (n-C18:1) (EC 3.1.3.27), encoded by SAG0322_RS113860.
- fa4coa,Anteiso-C15:0 CoA Anteisopentadecanoyl-CoA + Glycerol 3-phosphate + H+ -> 1-anteisopentadecanoyl-sn-glycerol 3-phosphate (12-methyl-tetradecanoyl, anteiso-C15) + CoA in the cytosol. anteisopentadecanoyl-glycerol-3-phosphate O-acyltransferase (EC 2.3.1.15), encoded by WP_001021319.1 or (SAG0322_RS116830 and SAG0322_RS114520).
- 1-anteisopentadecanoyl-sn-glycerol 3-phosphate (12-methyl-tetradecanoyl, anteiso-C15) + fa4coa,Anteiso-C15:0 CoA Anteisopentadecanoyl-CoA -> CoA + H+ + 1,2-dianteisopentadecanoyl-sn-glycerol 3-phosphate (12-methyl-tetradecanoyl, anteiso-C15) in the cytosol. anteisopentadecanoyl-1-acylglycerol-3-phosphate O-acyltransferase (EC 2.3.1.51), encoded by SAG0322_RS117595.
- CTP + H+ + 1,2-dianteisopentadecanoyl-sn-glycerol 3-phosphate (12-methyl-tetradecanoyl, anteiso-C15) -> CDP-1,2-dianteisopentadecanoylglycerol (12-methyl-tetradecanoyl, anteiso-C15) + Diphosphate in the cytosol. anteisopentadecanoyl-phosphatidate cytidylyltransferase (EC 2.7.7.41), encoded by WP_000664684.1 or SAG0322_RS115500.
- CDP-1,2-dianteisopentadecanoylglycerol (12-methyl-tetradecanoyl, anteiso-C15) + Glycerol 3-phosphate -> CMP + H+ + Phosphatidylglycerophosphate (12-methyl-tetradecanoyl, anteiso-C15) in the cytosol. anteisopentadecanoyl-CDPdiacylglycerolsn-glycerol-3-phosphate 3-phosphatidyltransferase (EC 2.7.8.5), encoded by WP_000239224.1 or SAG0322_RS119965.
- H2O + Phosphatidylglycerophosphate (12-methyl-tetradecanoyl, anteiso-C15) -> Phosphatidylglycerol (12-methyl-tetradecanoyl, anteiso-C15) + phosphate in the cytosol. anteisopentadecanoyl-Phosphatidylglycerophosphate phosphohydrolase (EC 3.1.3.27), encoded by SAG0322_RS113860.
- fa12coa,Anteiso-C17:0 CoA Anteisoheptadecanoyl-CoA + Glycerol 3-phosphate -> 1-anteisoheptadecanoyl-sn-glycerol 3-phosphate (14-methyl-hexadecanoyl, anteiso-C17) + CoA in the cytosol. anteisoheptadecanoyl-glycerol-3-phosphate O-acyltransferase (EC 2.3.1.15), encoded by WP_001021319.1 or (SAG0322_RS116830 and SAG0322_RS114520).
- 1-anteisoheptadecanoyl-sn-glycerol 3-phosphate (14-methyl-hexadecanoyl, anteiso-C17) + fa12coa,Anteiso-C17:0 CoA Anteisoheptadecanoyl-CoA -> CoA + 1,2-dianteisoheptadecanoyl-sn-glycerol 3-phosphate (14-methyl-hexadecanoyl, anteiso-C17) in the cytosol. anteisoheptadecanoyl-1-acylglycerol-3-phosphate O-acyltransferase (EC 2.3.1.51), encoded by SAG0322_RS117595.
- CTP + H+ + 1,2-dianteisoheptadecanoyl-sn-glycerol 3-phosphate (14-methyl-hexadecanoyl, anteiso-C17) -> CDP-1,2-dianteisoheptadecanoylglycerol (14-methyl-hexadecanoyl, anteiso-C17) + Diphosphate in the cytosol. anteisoheptadecanoyl-phosphatidate cytidylyltransferase (EC 2.7.7.41), encoded by WP_000664684.1 or SAG0322_RS115500.
- CDP-1,2-dianteisoheptadecanoylglycerol (14-methyl-hexadecanoyl, anteiso-C17) + Glycerol 3-phosphate -> CMP + H+ + Phosphatidylglycerophosphate (14-methyl-hexadecanoyl, anteiso-C17) in the cytosol. anteisoheptadecanoyl-CDPdiacylglycerolsn-glycerol-3-phosphate 3-phosphatidyltransferase (EC 2.7.8.5), encoded by WP_000239224.1 or SAG0322_RS119965.
- H2O + Phosphatidylglycerophosphate (14-methyl-hexadecanoyl, anteiso-C17) -> Phosphatidylglycerol (14-methyl-hexadecanoyl, anteiso-C17) + phosphate in the cytosol. anteisoheptadecanoyl-Phosphatidylglycerophosphate phosphohydrolase (EC 3.1.3.27), encoded by SAG0322_RS113860.
- CDP-1,2-dianteisoheptadecanoylglycerol (14-methyl-hexadecanoyl, anteiso-C17) + L-serine -> CMP + H+ + Phosphatidylserine (14-methyl-hexadecanoyl, anteiso-C17) in the cytosol. anteisoheptadecanoyl-CDPdiacylglycerol-serine O-phosphatidyltransferase (EC 2.7.8.8), no gene assigned.
- H+ + Phosphatidylserine (14-methyl-hexadecanoyl, anteiso-C17) -> CO2 + Phosphatidylethanolamine (14-methyl-hexadecanoyl, anteiso-C17) in the cytosol. anteisoheptadecanoyl-phosphatidylserine decarboxylase (EC 4.1.1.65), no gene assigned.
- H2O + 1,2-dianteisoheptadecanoyl-sn-glycerol 3-phosphate (14-methyl-hexadecanoyl, anteiso-C17) -> 1,2-Dianteisoheptadecanoyl-sn-glycerol + phosphate in the cytosol. anteisoheptadecanoyl-phosphatidic acid phosphatase (EC 3.1.3.4), no gene assigned.
- 1,2-Dianteisoheptadecanoyl-sn-glycerol + UDPglucose <-> H+ + Monoglucosyl-1,2 dianteisoheptadecanoylglycerol + UDP in the cytosol. anteisoheptadecanoyl-UDP-glucosyltransferase (monoglucosyl), no gene assigned.
- Monoglucosyl-1,2 dianteisoheptadecanoylglycerol + UDPglucose <-> Diglucosyl-1,2 dianteisoheptadecanoylglycerol + H+ + UDP in the cytosol. anteisoheptadecanoyl-UDP-glucosyltransferase (diglucosyl), no gene assigned.
- 1,2-Dianteisoheptadecanoyl-sn-glycerol + ATP -> ADP + H+ + 1,2-dianteisoheptadecanoyl-sn-glycerol 3-phosphate (14-methyl-hexadecanoyl, anteiso-C17) in the cytosol. anteisoheptadecanoyl-Diacylglycerol kinase (EC 2.7.1.107), encoded by WP_000833762.1 or SAG0322_RS111985 or WP_000744293.1 or WP_000177414.1.
- Glycerol 3-phosphate + H+ + fa1coa,Iso-C14:0 CoA Isotetradecanoyl-CoA -> 1-isotetradecanoyl-sn-glycerol 3-phosphate (12-methyl-tridecanoyl, iso-C14) + CoA in the cytosol. isotetradecanoyl-glycerol-3-phosphate O-acyltransferase (EC 2.3.1.15), encoded by WP_001021319.1 or (SAG0322_RS116830 and SAG0322_RS114520).
- 1-isotetradecanoyl-sn-glycerol 3-phosphate (12-methyl-tridecanoyl, iso-C14) + fa1coa,Iso-C14:0 CoA Isotetradecanoyl-CoA -> CoA + H+ + 1,2-diisotetradecanoyl-sn-glycerol 3-phosphate (12-methyl-tridecanoyl, iso-C14) in the cytosol. isotetradecanoyl-1-acylglycerol-3-phosphate O-acyltransferase (EC 2.3.1.51), encoded by SAG0322_RS117595.
- CTP + H+ + 1,2-diisotetradecanoyl-sn-glycerol 3-phosphate (12-methyl-tridecanoyl, iso-C14) -> CDP-1,2-diisotetradecanoylglycerol (12-methyl-tridecanoyl, iso-C14) + Diphosphate in the cytosol. isotetradecanoyl-phosphatidate cytidylyltransferase (EC 2.7.7.41), encoded by WP_000664684.1 or SAG0322_RS115500.
- CDP-1,2-diisotetradecanoylglycerol (12-methyl-tridecanoyl, iso-C14) + Glycerol 3-phosphate -> CMP + H+ + Phosphatidylglycerophosphate (12-methyltridecanoyl, iso-C14) in the cytosol. isotetradecanoyl-CDPdiacylglycerolsn-glycerol-3-phosphate 3-phosphatidyltransferase (EC 2.7.8.5), encoded by SAG0322_RS119965 or WP_000239224.1.
- H2O + Phosphatidylglycerophosphate (12-methyltridecanoyl, iso-C14) -> Phosphatidylglycerol (12-methyltridecanoyl, iso-C14) + phosphate in the cytosol. isotetradecanoyl-Phosphatidylglycerophosphate phosphohydrolase (EC 3.1.3.27), encoded by SAG0322_RS113860.
- Glycerol 3-phosphate + H+ + fa3coa,Iso-C15:0 CoA Isopentadecanoyl-CoA -> 1-isopentadecanoyl-sn-glycerol 3-phosphate (13-methyl-tetradecanoyl, iso-C15) + CoA in the cytosol. isopentadecanoyl-glycerol-3-phosphate O-acyltransferase (EC 2.3.1.15), encoded by WP_001021319.1 or (SAG0322_RS116830 and SAG0322_RS114520).
- 1-isopentadecanoyl-sn-glycerol 3-phosphate (13-methyl-tetradecanoyl, iso-C15) + fa3coa,Iso-C15:0 CoA Isopentadecanoyl-CoA -> CoA + H+ + 1,2-diisopentadecanoyl-sn-glycerol 3-phosphate (13-methyl-tetradecanoyl, iso-C15) in the cytosol. isopentadecanoyl-1-acylglycerol-3-phosphate O-acyltransferase (EC 2.3.1.51), encoded by SAG0322_RS117595.
- CTP + H+ + 1,2-diisopentadecanoyl-sn-glycerol 3-phosphate (13-methyl-tetradecanoyl, iso-C15) -> CDP-1,2-diisopentadecanoylglycerol (13-methyl-tetradecanoyl, iso-C15) + Diphosphate in the cytosol. isopentadecanoyl-phosphatidate cytidylyltransferase (EC 2.7.7.41), encoded by WP_000664684.1 or SAG0322_RS115500.
- CDP-1,2-diisopentadecanoylglycerol (13-methyl-tetradecanoyl, iso-C15) + Glycerol 3-phosphate -> CMP + H+ + Phosphatidylglycerophosphate (13-methyltetradecanoyl, iso-C15) in the cytosol. isopentadecanoyl-CDPdiacylglycerolsn-glycerol-3-phosphate 3-phosphatidyltransferase (EC 2.7.8.5), encoded by SAG0322_RS119965 or WP_000239224.1.
- H2O + Phosphatidylglycerophosphate (13-methyltetradecanoyl, iso-C15) -> Phosphatidylglycerol (13-methyltetradecanoyl, iso-C15) + phosphate in the cytosol. isopentadecanoyl-Phosphatidylglycerophosphate phosphohydrolase (EC 3.1.3.27), encoded by SAG0322_RS113860.
- Glycerol 3-phosphate + H+ + fa6coa,Iso-C16:0 CoA Isohexadecanoyl-CoA -> 1-isohexadecanoyl-sn-glycerol 3-phosphate (14-methyl-pentadecanoyl, iso-C16) + CoA in the cytosol. isohexadecanoyl-glycerol-3-phosphate O-acyltransferase (EC 2.3.1.15), encoded by WP_001021319.1 or (SAG0322_RS116830 and SAG0322_RS114520).
- 1-isohexadecanoyl-sn-glycerol 3-phosphate (14-methyl-pentadecanoyl, iso-C16) + fa6coa,Iso-C16:0 CoA Isohexadecanoyl-CoA -> CoA + H+ + 1,2-diisohexadecanoyl-sn-glycerol 3-phosphate (14-methyl-pentadecanoyl, iso-C16) in the cytosol. isohexadecanoyl-1-acylglycerol-3-phosphate O-acyltransferase (EC 2.3.1.51), encoded by SAG0322_RS117595.
- CTP + H+ + 1,2-diisohexadecanoyl-sn-glycerol 3-phosphate (14-methyl-pentadecanoyl, iso-C16) -> CDP-1,2-diisohexadecanoylglycerol (14-methyl-pentadecanoyl, iso-C16) + Diphosphate in the cytosol. isohexadecanoyl-phosphatidate cytidylyltransferase (EC 2.7.7.41), encoded by WP_000664684.1 or SAG0322_RS115500.
- CDP-1,2-diisohexadecanoylglycerol (14-methyl-pentadecanoyl, iso-C16) + Glycerol 3-phosphate -> CMP + H+ + Phosphatidylglycerophosphate (14-methylpentadecanoyl, iso-C16) in the cytosol. isohexadecanoyl-CDPdiacylglycerolsn-glycerol-3-phosphate 3-phosphatidyltransferase (EC 2.7.8.5), encoded by WP_000239224.1 or SAG0322_RS119965.
- H2O + Phosphatidylglycerophosphate (14-methylpentadecanoyl, iso-C16) -> Phosphatidylglycerol (14-methylpentadecanoyl, iso-C16) + phosphate in the cytosol. isohexadecanoyl-Phosphatidylglycerophosphate phosphohydrolase (EC 3.1.3.27), encoded by SAG0322_RS113860.
- Glycerol 3-phosphate + fa11coa, Iso-C17:0 CoA Isoheptadecanoyl-CoA -> 1-isoheptadecanoyl-sn-glycerol 3-phosphate (15-methyl-hexadecanoyl, iso-C17) + CoA in the cytosol. isoheptadecanoyl-glycerol-3-phosphate O-acyltransferase (EC 2.3.1.15), encoded by WP_001021319.1 or (SAG0322_RS114520 and SAG0322_RS116830).
- 1-isoheptadecanoyl-sn-glycerol 3-phosphate (15-methyl-hexadecanoyl, iso-C17) + fa11coa, Iso-C17:0 CoA Isoheptadecanoyl-CoA -> CoA + 1,2-diisoheptadecanoyl-sn-glycerol 3-phosphate (15-methyl-hexadecanoyl, iso-C17) in the cytosol. isoheptadecanoyl-1-acylglycerol-3-phosphate O-acyltransferase (EC 2.3.1.51), encoded by SAG0322_RS117595.
- CTP + H+ + 1,2-diisoheptadecanoyl-sn-glycerol 3-phosphate (15-methyl-hexadecanoyl, iso-C17) -> CDP-1,2-diisoheptadecanoylglycerol (15-methyl-hexadecanoyl, iso-C17) + Diphosphate in the cytosol. isoheptadecanoyl-phosphatidate cytidylyltransferase (EC 2.7.7.41), encoded by SAG0322_RS115500 or WP_000664684.1.
- CDP-1,2-diisoheptadecanoylglycerol (15-methyl-hexadecanoyl, iso-C17) + Glycerol 3-phosphate -> CMP + H+ + Phosphatidylglycerophosphate (15-methyl-hexadecanoyl, iso-C17) in the cytosol. isoheptadecanoyl-CDPdiacylglycerolsn-glycerol-3-phosphate 3-phosphatidyltransferase (EC 2.7.8.5), encoded by SAG0322_RS119965 or WP_000239224.1.
- H2O + Phosphatidylglycerophosphate (15-methyl-hexadecanoyl, iso-C17) -> Phosphatidylglycerol (15-methyl-hexadecanoyl, iso-C17) + phosphate in the cytosol. isoheptadecanoyl-Phosphatidylglycerophosphate phosphohydrolase (EC 3.1.3.27), encoded by SAG0322_RS113860.
- CDP-1,2-diisoheptadecanoylglycerol (15-methyl-hexadecanoyl, iso-C17) + L-serine -> CMP + H+ + Phosphatidylserine (15-methyl-hexadecanoyl, iso-C17) in the cytosol. isoheptadecanoyl-CDPdiacylglycerol-serine O-phosphatidyltransferase (EC 2.7.8.8), no gene assigned.
- H+ + Phosphatidylserine (15-methyl-hexadecanoyl, iso-C17) -> CO2 + Phosphatidylethanolamine (15-methyl-hexadecanoyl, iso-C17) in the cytosol. isoheptadecanoyl-phosphatidylserine decarboxylase (EC 4.1.1.65), no gene assigned.
- H2O + 1,2-diisoheptadecanoyl-sn-glycerol 3-phosphate (15-methyl-hexadecanoyl, iso-C17) -> 1,2-Diisoheptadecanoyl-sn-glycerol + phosphate in the cytosol. isoheptadecanoyl-phosphatidic acid phosphatase (EC 3.1.3.4), no gene assigned.
- 1,2-Diisoheptadecanoyl-sn-glycerol + ATP -> ADP + H+ + 1,2-diisoheptadecanoyl-sn-glycerol 3-phosphate (15-methyl-hexadecanoyl, iso-C17) in the cytosol. isoheptadecanoyl-Diacylglycerol kinase (EC 2.7.1.107), encoded by WP_000833762.1 or SAG0322_RS111985 or WP_000744293.1 or WP_000177414.1.
- CTP + Glycerol 3-phosphate + H+ -> CDPglycerol + Diphosphate in the cytosol. glycerol-3-phosphate cytidylyltransferase (EC 2.7.7.39), no gene assigned.
- Glycerol 3-phosphate + NAD+ <-> Dihydroxyacetone phosphate + H+ + NADH in the cytosol. Glycerol-3-Phosphate Dehydrogenase (NAD) (EC 1.1.1.94), encoded by SAG0322_RS118560 or SAG0322_RS118560.
- Dihydroxyacetone phosphate + H2O -> glycerone + phosphate in the cytosol. Alkaline Phosphatase (EC 3.1.3.1), encoded by QOR44_RS06790.
- Glycerol 3-phosphate + NADP+ -> Dihydroxyacetone phosphate + H+ + NADPH in the cytosol. glycerol-3-phosphate dehydrogenase (NADP) (EC 1.1.1.94), encoded by SAG0322_RS118560 or SAG0322_RS118560.
- Glycerol 3-phosphate + O2 -> Dihydroxyacetone phosphate + Hydrogen peroxide in the cytosol. glycerol 3 phosphate oxidase (EC 1.1.3.21), encoded by glpO or SAG0322_RS118705.
- CTP + D-Fructose 6-phosphate <-> CDP + D-Fructose 1,6-bisphosphate + H+ in the cytosol. CTP:D-fructose-6-phosphate 1-phosphotransferase, encoded by SAG0322_RS115365.
- 1,2-Diacyl-sn-glycerol (didodecanoyl, n-C12:0) + ATP -> ADP + H+ + 1,2-didodecanoyl-sn-glycerol 3-phosphate in the cytosol. diacylglycerol kinase (n-C12:0) (EC 2.7.1.107), encoded by WP_000833762.1 or SAG0322_RS111985 or WP_000744293.1 or WP_000177414.1.
- 1,2-Diacyl-sn-glycerol (ditetradecanoyl, n-C14:0) + ATP -> ADP + H+ + 1,2-ditetradecanoyl-sn-glycerol 3-phosphate in the cytosol. diacylglycerol kinase (n-C14:0) (EC 2.7.1.107), encoded by WP_000833762.1 or WP_000177414.1 or WP_000744293.1 or SAG0322_RS111985.
- 1,2-Diacyl-sn-glycerol (ditetradec-7-enoyl, n-C14:1) + ATP -> ADP + H+ + 1,2-ditetradec-7-enoyl-sn-glycerol 3-phosphate in the cytosol. diacylglycerol kinase (n-C14:1) (EC 2.7.1.107), encoded by WP_000833762.1 or WP_000744293.1 or SAG0322_RS111985 or WP_000177414.1.
- 1,2-Diacyl-sn-glycerol (dihexadecanoyl, n-C16:0) + ATP -> ADP + H+ + 1,2-dihexadecanoyl-sn-glycerol 3-phosphate in the cytosol. diacylglycerol kinase (n-C16:0) (EC 2.7.1.107), encoded by WP_000833762.1 or WP_000177414.1 or SAG0322_RS111985 or WP_000744293.1.
- 1,2-Diacyl-sn-glycerol (dihexadec-9-enoyl, n-C16:1) + ATP -> ADP + H+ + 1,2-dihexadec-9-enoyl-sn-glycerol 3-phosphate in the cytosol. diacylglycerol kinase (n-C16:1) (EC 2.7.1.107), encoded by WP_000744293.1 or SAG0322_RS111985 or WP_000177414.1 or WP_000833762.1.
- 1,2-Diacyl-sn-glycerol (dioctadec-11-enoyl, n-C18:1) + ATP -> ADP + H+ + 1,2-dioctadec-11-enoyl-sn-glycerol 3-phosphate in the cytosol. diacylglycerol kinase (n-C18:1) (EC 2.7.1.107), encoded by SAG0322_RS111985 or WP_000744293.1 or WP_000177414.1 or WP_000833762.1.
- (2-Aminoethyl)phosphonate + CTP + H+ -> CMP-2-aminoethylphosphonate + Diphosphate in the cytosol. Ethanolamine-Phosphate Cytidylyltransferase (EC 2.7.7.14), encoded by SAG0322_RS114105.
- sn-Glycero-3-phosphocholine + H2O -> Choline + Glycerol 3-phosphate + H+ in the cytosol. Glycerophosphodiester Phosphodiesterase (Glycerophosphocholine) (EC 3.1.4.2, 3.1.4.46), encoded by WP_000942620.1 or SAG0322_RS117150.
- Choline + NADP+ <-> betaine aldehyde + H+ + NADPH in the cytosol. Choline dehydrogenase (NADP), encoded by SAG0322_RS114675 or QOR44_RS07990 or SAG0322_RS114680.
- ATP + Choline -> ADP + choline phosphate(1-) + H+ in the cytosol. Choline Kinase (EC 2.7.1.32), encoded by WP_000659719.1 or SAG0322_RS112805.
- sn-Glycero-3-phosphoethanolamine + H2O -> Ethanolamine + Glycerol 3-phosphate + H+ in the cytosol. Glycerophosphodiester phosphodiesterase (Glycerophosphoethanolamine) (EC 3.1.4.46), encoded by SAG0322_RS117150 or WP_000942620.1.
- Glycerophosphoglycerol + H2O -> Glycerol 3-phosphate + Glycerol + H+ in the cytosol. Glycerophosphodiester phosphodiesterase (Glycerophosphoglycerol) (EC 3.1.4.46), encoded by SAG0322_RS117150 or WP_000942620.1.
- 1,2-Dianteisopentadecanoyl-sn-glycerol + ATP -> ADP + H+ + 1,2-dianteisopentadecanoyl-sn-glycerol 3-phosphate (12-methyl-tetradecanoyl, anteiso-C15) in the cytosol. anteisopentadecanoyl-Diacylglycerol kinase (EC 2.7.1.107), encoded by WP_000833762.1 or SAG0322_RS111985 or WP_000744293.1 or WP_000177414.1.
- 1,2-Diisohexadecanoyl-sn-glycerol + ATP -> ADP + H+ + 1,2-diisohexadecanoyl-sn-glycerol 3-phosphate (14-methyl-pentadecanoyl, iso-C16) in the cytosol. isohexadecanoyl-Diacylglycerol kinase (EC 2.7.1.107), encoded by WP_000744293.1 or SAG0322_RS111985 or WP_000177414.1 or WP_000833762.1.
- 1,2-Diisopentadecanoyl-sn-glycerol + ATP -> ADP + H+ + 1,2-diisopentadecanoyl-sn-glycerol 3-phosphate (13-methyl-tetradecanoyl, iso-C15) in the cytosol. isopentadecanoyl-Diacylglycerol kinase (EC 2.7.1.107), encoded by WP_000833762.1 or WP_000177414.1 or WP_000744293.1 or SAG0322_RS111985.
- 1,2-Diisotetradecanoyl-sn-glycerol + ATP -> ADP + H+ + 1,2-diisotetradecanoyl-sn-glycerol 3-phosphate (12-methyl-tridecanoyl, iso-C14) in the cytosol. isotetradecanoyl-Diacylglycerol kinase (EC 2.7.1.107), encoded by WP_000744293.1 or SAG0322_RS111985 or WP_000177414.1 or WP_000833762.1.
- 2-Acyl-Sn-Glycero-3-Phosphocholine <-> lysophosphatidylcholine in the cytosol. Lysolecithin 2,3-acylmutase, encoded by glmM or SAG0322_RS113625.
- N-methylethanolaminium phosphate(1-) + CTP + H+ <-> CDP-N-methylethanolamine + Diphosphate in the cytosol. CTP:N-methylethanolamine-phosphate cytidylyltransferase, encoded by SAG0322_RS112345 or WP_001865311.1.
- CTP + O-phosphonatoethanaminium(1-) + H+ -> CDP-ethanolamine(1-) + Diphosphate in the cytosol. Phosphoethanolamine Cytidyltransferase (EC 2.7.7.14), encoded by SAG0322_RS114105.
- 1-alkyl 2-acylglycerol + CDP-ethanolamine(1-) + H+ -> 1-alkyl 2-acylglycerol 3-phosphoethanolamine + CMP + H2O in the cytosol. Alkyl Acylglycerol Phosphoethanolamine Transferase, encoded by SAG0322_RS118775 or mraY.